# Cationic antimicrobial peptide (CAMP) resistance - Chlamydia psittaci GR9
KEGG pathway cpsg01503
Organism: Chlamydia psittaci GR9 (Prokaryotes > Bacteria > Chlamydiota > Chlamydia)
The steps and any description are KEGG's general ones. This genome's genes are matched to them by orthology.
Class: Human Diseases > Drug resistance: antimicrobial

Interactions and regulation (reference wiring, genes placed by orthology)
lpxA activates KDO2-lipid A.

Genes
B598_0411: N-acetylmuramoyl-L-alanine amidase family protein [K01448; EC 3.5.1.28]
B598_0832: protease Do family protein [K04771; EC 3.4.21.107]
lpxA (B598_0105): acyl-[acyl-carrier-protein]-UDP-N-acetylglucosamine O-acyltransferase [K00677; EC 2.3.1.129]
